Pyruvate metabolism in an organism or community that the file does not name
Subsystem of bg11-EX_photon_e:95.61-ethylene_28Context_Model (extrevaro/e-merlin), a genome-scale metabolic model of an organism or community that the file does not name. It holds 5 reactions and 5 genes.
The model file names no subsystems; reactions are grouped by the subsystem or pathway that their identifiers have in BiGG, VMH, KEGG or MetaCyc, so a group may be only a fragment of its pathway.

1. Acetate kinase (ACKr), EC 2.7.2.1, 2.7.2.15
   ATP C10H12N5O13P3 + Acetate <=> ADP C10H12N5O10P2 + Acetyl phosphate  (cytosol)
   Genes: SGL_RS05025

2. Phosphotransacetylase (PTAr), EC 2.3.1.8
   Acetyl-CoA + Phosphate <=> CoA + Acetyl phosphate  (cytosol)
   Genes: SGL_RS07720

3. Acetyl-CoA synthetase (ACS), EC 6.2.1.1
   ATP C10H12N5O13P3 + CoA + Acetate => Diphosphate + Acetyl-CoA + AMP C10H12N5O7P  (cytosol)
   Genes: SGL_RS15030

4. D-Lactaldehyde NAD+ oxidoreductase (glutathione-formylating) (LALDO)
   NAD+ + Reduced glutathione + D-Lactaldehyde <=> H+ + NADH + (R)-S-Lactoylglutathione  (cytosol)
   Genes: SGL_RS04900

5. D-lactate dehydrogenase (LDH_D), EC 1.1.1.28
   NAD+ + D-Lactate <=> H+ + NADH + Pyruvate  (cytosol)
   Genes: SGL_RS17385